Organism: Bos taurus
Category: Metabolite Pathway / Metabolic
Propagated by homology from SMP0022688

## Summary
A triglyceride (TG, triacylglycerol, TAG, or triacylglyceride) is an ester derived from glycerol and three fatty acids. Triglycerides are the main constituents of body fat in humans and other animals, as well as vegetable fat. They are also present in the blood to enable the bidirectional transference of adipose fat and blood glucose from the liver, and are a major component of human skin oils. (Wikipedia) De novo biosynthesis of triglycerides is also known as the phosphatidic acid pathway, and it is mainly associated with the liver and adipose tissue. All membrane-localized enzymes are coloured dark green in the image. First, dihydroxyacetone phosphate (or glycerone phosphate) from glycolysis is used by the cytosolic enzyme glycerol-3-phosphate dehydrogenase [NAD(+)] to synthesize sn-glycerol 3-phosphate. Second, the mitochondrial outer membrane enzyme glycerol-3-phosphate acyltransferase esterifies an acyl-group to the sn-1 position of sn-glycerol 3-phosphate to form 1-acyl-sn-glycerol 3-phosphate (lysophosphatidic acid or LPA). The next three steps are localized to the endoplasmic reticulum membrane. The enzyme 1-acyl-sn-glycerol-3-phosphate acyltransferase converts LPA into phosphatidic acid (1,2-diacyl-sn-glycerol 3-phosphate) by esterifying an acyl-group to the sn-2 position of the glycerol backbone. Next, magnesium-dependent phosphatidate phosphatase catalyzes the conversion of phosphatidic acid into diacylglycerol. Last, the enzyme diacylglycerol O-acyltransferase synthesizes triacylglycerol from diacylglycerol and a fatty acyl-CoA.

## Reactions among these elements
1. Dihydroxyacetone phosphate + NADH => Glycerol 3-phosphate + NAD; catalyst: Glycerol-3-phosphate dehydrogenase [NAD(+)], cytoplasmic (GPD1)
2. Gondoyl-CoA + Glycerol 3-phosphate => Coenzyme A + LysoPA(20:1(11Z)/0:0); catalyst: Glycerol-3-phosphate acyltransferase (GNPAT)
3. LysoPA(20:1(11Z)/0:0) + Myristoleoyl-CoA => Coenzyme A + PA(20:1(11Z)/14:1(9Z)); catalyst: 1-Acyl-sn-glycerol-3-phosphate acyltransferase
4. PA(20:1(11Z)/14:1(9Z)) + Water => DG(20:1(11Z)/14:1(9Z)/0:0) + Phosphate; catalyst: Phosphatidate phosphatase
5. DG(20:1(11Z)/14:1(9Z)/0:0) + Stearidonoyl-CoA => TG(20:1(11Z)/14:1(9Z)/18:4(6Z,9Z,12Z,15Z)) + Coenzyme A; catalyst: Diacylglycerol O-acyltransferase

## Proteins
Glycerol-3-phosphate dehydrogenase [NAD(+)], cytoplasmic (GPD1, Q5EA88)

## Metabolites
Coenzyme A; DG(20:1(11Z)/14:1(9Z)/0:0); Dihydroxyacetone phosphate; Glycerol 3-phosphate; Gondoyl-CoA; Hydrogen Ion; LysoPA(20:1(11Z)/0:0); Myristoleoyl-CoA; NAD; NADH; PA(20:1(11Z)/14:1(9Z)); Phosphate; Stearidonoyl-CoA; TG(20:1(11Z)/14:1(9Z)/18:4(6Z,9Z,12Z,15Z)); Water

## References
PMID 16305752, PMID 16276094, PMID 11860120, PMID 19393038, PMID 11827942, PMID 12077321

Pathway: De Novo Triacylglycerol Biosynthesis TG(20:1(11Z)/14:1(9Z)/18:4(6Z,9Z,12Z,15Z)) (SMP0155368)